One subsystem of blankName (bioengtaltech/eciYali5-GEM), a genome-scale metabolic model of Yarrowia lipolytica CLIB122: 127 reactions and 18 genes.

reaction | equation | compartment | EC | gene rule | PMID
acetyl-CoA C-acyltransferase (palmitoyl-CoA) | 3-oxooctadecanoyl-CoA [peroxisome] + CoA [peroxisome] + 0.808164 prot_Q05493 [cytoplasm] => acetyl-CoA [peroxisome] + palmitoyl-CoA [peroxisome] | several | - | YALI0E18568g | -
acyl-CoA oxidase (hexadecanoyl-CoA) | palmitoyl-CoA [peroxisome] + oxygen [peroxisome] + 0.277813 prot_O74936 [cytoplasm] => hydrogen peroxide [peroxisome] + hexadec-2-enoyl-CoA [peroxisome] | several | - | YALI0D24750g | -
acyl-CoA oxidase (decanoyl-CoA) | decanoyl-CoA [peroxisome] + oxygen [peroxisome] + 1.16639 prot_O74936 [cytoplasm] => hydrogen peroxide [peroxisome] + trans-dec-2-enoyl-CoA [peroxisome] | several | - | YALI0D24750g | -
acyl-CoA oxidase (dodecanoyl-CoA) | lauroyl-CoA [peroxisome] + oxygen [peroxisome] + 1.19967 prot_O74936 [cytoplasm] => hydrogen peroxide [peroxisome] + trans-dodec-2-enoyl-CoA [peroxisome] | several | - | YALI0D24750g | -
acyl-CoA oxidase (hexacosanoyl-CoA) | oxygen [peroxisome] + hexacosanoyl-CoA [peroxisome] + 1.37745 prot_O74936 [cytoplasm] => hydrogen peroxide [peroxisome] + trans-hexacos-2-enoyl-CoA [peroxisome] | several | - | YALI0D24750g | -
acyl-CoA oxidase (tetradecanoyl-CoA) | myristoyl-CoA [peroxisome] + oxygen [peroxisome] + 1.23056 prot_O74936 [cytoplasm] => hydrogen peroxide [peroxisome] + trans-tetradec-2-enoyl-CoA [peroxisome] | several | - | YALI0D24750g | -
fatty-acyl-CoA synthase (n-C16:0CoA) | 21 H+_p+1 + 7 malonyl-CoA + 14 NADPH + acetyl-CoA + 6.42353 prot_P34229 + 5.59487 prot_Q6CE16 => palmitoyl-CoA + 7 H2O + 14 NADP(+) + 7 CoA + 7 CO2 | cytoplasm | - | YALI0B15059g and YALI0B19382g | -
fatty-acyl-CoA synthase (n-C18:0CoA) | 24 H+_p+1 + 8 malonyl-CoA + 16 NADPH + acetyl-CoA + 6.42353 prot_P34229 + 5.59487 prot_Q6CE16 => stearoyl-CoA + 8 H2O + 16 NADP(+) + 8 CoA + 8 CO2 | cytoplasm | - | YALI0B15059g and YALI0B19382g | -
fatty-acid--CoA ligase (dodecanoate), ER membrane | ATP [endoplasmic reticulum membrane] + laurate [endoplasmic reticulum membrane] + CoA [endoplasmic reticulum membrane] + 0.824184 prot_Q6C8Q3 [cytoplasm] => lauroyl-CoA [endoplasmic reticulum membrane] + AMP [endoplasmic reticulum membrane] + diphosphate [endoplasmic reticulum membrane] | several | - | YALI0D17864g | -
fatty-acid--CoA ligase (tetradecanoate), ER membrane | ATP [endoplasmic reticulum membrane] + myristate [endoplasmic reticulum membrane] + CoA [endoplasmic reticulum membrane] + 0.824184 prot_Q6C8Q3 [cytoplasm] => myristoyl-CoA [endoplasmic reticulum membrane] + AMP [endoplasmic reticulum membrane] + diphosphate [endoplasmic reticulum membrane] | several | - | YALI0D17864g | -
fatty-acid--CoA ligase (hexadecanoate), ER membrane | ATP [endoplasmic reticulum membrane] + palmitate [endoplasmic reticulum membrane] + CoA [endoplasmic reticulum membrane] + 0.824184 prot_Q6C8Q3 [cytoplasm] => palmitoyl-CoA [endoplasmic reticulum membrane] + AMP [endoplasmic reticulum membrane] + diphosphate [endoplasmic reticulum membrane] | several | - | YALI0D17864g | -
fatty-acid--CoA ligase (hexadecenoate), ER membrane | ATP [endoplasmic reticulum membrane] + palmitoleate [endoplasmic reticulum membrane] + CoA [endoplasmic reticulum membrane] + 0.824184 prot_Q6C8Q3 [cytoplasm] => AMP [endoplasmic reticulum membrane] + palmitoleoyl-CoA [endoplasmic reticulum membrane] + diphosphate [endoplasmic reticulum membrane] | several | - | YALI0D17864g | -
fatty-acid--CoA ligase (octadecanoate), ER membrane | ATP [endoplasmic reticulum membrane] + stearate [endoplasmic reticulum membrane] + CoA [endoplasmic reticulum membrane] + 0.824184 prot_Q6C8Q3 [cytoplasm] => stearoyl-CoA [endoplasmic reticulum membrane] + AMP [endoplasmic reticulum membrane] + diphosphate [endoplasmic reticulum membrane] | several | - | YALI0D17864g | -
fatty-acid--CoA ligase (octadecenoate), ER membrane | ATP [endoplasmic reticulum membrane] + oleate [endoplasmic reticulum membrane] + CoA [endoplasmic reticulum membrane] + 0.824184 prot_Q6C8Q3 [cytoplasm] => AMP [endoplasmic reticulum membrane] + oleoyl-CoA [endoplasmic reticulum membrane] + diphosphate [endoplasmic reticulum membrane] | several | - | YALI0D17864g | -
fatty-acid--CoA ligase (dodecanoate), lipid particle | ATP [lipid particle] + laurate [lipid particle] + CoA [lipid particle] + 0.824184 prot_Q6C8Q3 [cytoplasm] => AMP [lipid particle] + lauroyl-CoA [lipid particle] + diphosphate [lipid particle] | several | - | YALI0D17864g | -
fatty-acid--CoA ligase (tetradecanoate), lipid particle | ATP [lipid particle] + myristate [lipid particle] + CoA [lipid particle] + 0.824184 prot_Q6C8Q3 [cytoplasm] => AMP [lipid particle] + myristoyl-CoA [lipid particle] + diphosphate [lipid particle] | several | - | YALI0D17864g | -
fatty-acid--CoA ligase (hexadecanoate), lipid particle | ATP [lipid particle] + palmitate [lipid particle] + CoA [lipid particle] + 0.824184 prot_Q6C8Q3 [cytoplasm] => AMP [lipid particle] + palmitoyl-CoA [lipid particle] + diphosphate [lipid particle] | several | - | YALI0D17864g | -
fatty-acid--CoA ligase (hexadecenoate), lipid particle | ATP [lipid particle] + palmitoleate [lipid particle] + CoA [lipid particle] + 0.824184 prot_Q6C8Q3 [cytoplasm] => AMP [lipid particle] + palmitoleoyl-CoA [lipid particle] + diphosphate [lipid particle] | several | - | YALI0D17864g | -
fatty-acid--CoA ligase (octadecanoate), lipid particle | ATP [lipid particle] + stearate [lipid particle] + CoA [lipid particle] + 0.824184 prot_Q6C8Q3 [cytoplasm] => AMP [lipid particle] + stearoyl-CoA [lipid particle] + diphosphate [lipid particle] | several | - | YALI0D17864g | -
fatty-acid--CoA ligase (octadecenoate), lipid particle | ATP [lipid particle] + oleate [lipid particle] + CoA [lipid particle] + 0.824184 prot_Q6C8Q3 [cytoplasm] => AMP [lipid particle] + oleoyl-CoA [lipid particle] + diphosphate [lipid particle] | several | - | YALI0D17864g | -
fatty-acid--CoA ligase (hexadecenoate), peroxisome | palmitoleate [peroxisome] + CoA [peroxisome] + ATP [peroxisome] + 15.7304 prot_Q6C5Q8 [cytoplasm] => palmitoleoyl-CoA [peroxisome] + AMP [peroxisome] + diphosphate [peroxisome] | several | - | YALI0E16016g | -
acyl-CoA oxidase (palmitoleoyl-CoA) | palmitoleoyl-CoA [peroxisome] + oxygen [peroxisome] + 2.32789 prot_O74935 [cytoplasm] => trans-2,cis-9-hexadecadienoyl-CoA [peroxisome] + hydrogen peroxide [peroxisome] | several | - | YALI0F10857g | -
2-enoyl-CoA hydratase (3-hydroxy-cis-hexadec-9-enoyl-CoA) | trans-2,cis-9-hexadecadienoyl-CoA [peroxisome] + H2O [peroxisome] + 0.375386 prot_F2Z6I5 [cytoplasm] => (R)-3-hydroxy-cis-hexadec-9-enoyl-CoA [peroxisome] | several | - | YALI0E15378g | -
3-hydroxyacyl-CoA dehydrogenase (3-oxo-cis-hexadec-9-enoyl-CoA) | NAD [peroxisome] + (R)-3-hydroxy-cis-hexadec-9-enoyl-CoA [peroxisome] + 0.375386 prot_F2Z6I5 [cytoplasm] => H+_p+1 [peroxisome] + NADH [peroxisome] + 3-oxo-cis-hexadec-9-enoyl-CoA [peroxisome] | several | - | YALI0E15378g | -
3-hydroxyacyl-CoA dehydrogenase (3-oxohexacosanoyl-CoA) (reversible) | H+_p+1 [peroxisome] + NADH [peroxisome] + 3-oxohexacosanoyl-CoA [peroxisome] + 1.8636 prot_F2Z6I5 [cytoplasm] => NAD [peroxisome] + (R)-3-hydroxyhexacosanoyl-CoA [peroxisome] | several | - | YALI0E15378g | -
3-hydroxyacyl-CoA dehydrogenase (3-oxohexacosanoyl-CoA) | NAD [peroxisome] + (R)-3-hydroxyhexacosanoyl-CoA [peroxisome] + 2.56365 prot_F2Z6I5 [cytoplasm] => H+_p+1 [peroxisome] + NADH [peroxisome] + 3-oxohexacosanoyl-CoA [peroxisome] | several | - | YALI0E15378g | -
2,4-dienoyl-CoA reductase (trans-2,trans-4-dodecadienoyl-CoA) | H+_p+1 [peroxisome] + trans-2,trans-4-dodecadienoyl-CoA [peroxisome] + NADPH [peroxisome] + 0.222468 prot_Q6CD80 [cytoplasm] => trans-dodec-3-enoyl-CoA [peroxisome] + NADP(+) [peroxisome] | several | - | YALI0C03003g | -
delta3,delta2-enoyl-CoA isomerase (trans-dodec-3-enoyl-CoA) | trans-dodec-3-enoyl-CoA [peroxisome] + 0.00182455 prot_Q6CF43 [cytoplasm] => trans-dodec-2-enoyl-CoA [peroxisome] | several | - | YALI0B10406g | -
2,4-dienoyl-CoA reductase (trans-2,trans-4-dodecadienoyl-CoA) | H+_p+1 [peroxisome] + trans-2,trans-4-dodecadienoyl-CoA [peroxisome] + NADPH [peroxisome] + 0.221501 prot_Q6CAL6 [cytoplasm] => trans-dodec-3-enoyl-CoA [peroxisome] + NADP(+) [peroxisome] | several | - | YALI0D01694g | -
2,4-dienoyl-CoA reductase (trans-2,trans-4-dodecadienoyl-CoA) | H+_p+1 [peroxisome] + trans-2,trans-4-dodecadienoyl-CoA [peroxisome] + NADPH [peroxisome] + 0.219026 prot_Q6C5X5 [cytoplasm] => trans-dodec-3-enoyl-CoA [peroxisome] + NADP(+) [peroxisome] | several | - | YALI0E14322g | -
2,4-dienoyl-CoA reductase (trans-2,trans-4-tetradecadienoyl-CoA) | H+_p+1 [peroxisome] + trans-2,trans-4-tetradecadienoyl-CoA [peroxisome] + NADPH [peroxisome] + 0.222468 prot_Q6CD80 [cytoplasm] => trans-tetradec-3-enoyl-CoA [peroxisome] + NADP(+) [peroxisome] | several | - | YALI0C03003g | -
delta3,delta2-enoyl-CoA isomerase (trans-tetradec-3-enoyl-CoA) | trans-tetradec-3-enoyl-CoA [peroxisome] + 0.00182455 prot_Q6CF43 [cytoplasm] => trans-tetradec-2-enoyl-CoA [peroxisome] | several | - | YALI0B10406g | -
2,4-dienoyl-CoA reductase (trans-2,trans-4-tetradecadienoyl-CoA) | H+_p+1 [peroxisome] + trans-2,trans-4-tetradecadienoyl-CoA [peroxisome] + NADPH [peroxisome] + 0.221501 prot_Q6CAL6 [cytoplasm] => trans-tetradec-3-enoyl-CoA [peroxisome] + NADP(+) [peroxisome] | several | - | YALI0D01694g | -
2,4-dienoyl-CoA reductase (trans-2,trans-4-tetradecadienoyl-CoA) | H+_p+1 [peroxisome] + trans-2,trans-4-tetradecadienoyl-CoA [peroxisome] + NADPH [peroxisome] + 0.219026 prot_Q6C5X5 [cytoplasm] => trans-tetradec-3-enoyl-CoA [peroxisome] + NADP(+) [peroxisome] | several | - | YALI0E14322g | -
acetyl-CoA C-acyltransferase (tetracosanoyl-CoA) | CoA [peroxisome] + 3-oxohexacosanoyl-CoA [peroxisome] + 1.86259 prot_Q05493 [cytoplasm] => acetyl-CoA [peroxisome] + tetracosanoyl-CoA [peroxisome] | several | - | YALI0E18568g | -
acyl-CoA oxidase (tetracosanoyl-CoA) | tetracosanoyl-CoA [peroxisome] + oxygen [peroxisome] + 2.40768 prot_O74935 [cytoplasm] => trans-tetracos-2-enoyl-CoA [peroxisome] + hydrogen peroxide [peroxisome] | several | - | YALI0F10857g | -
2-enoyl-CoA hydratase (3-hydroxytetracosanoyl-CoA) | trans-tetracos-2-enoyl-CoA [peroxisome] + H2O [peroxisome] + 0.375386 prot_F2Z6I5 [cytoplasm] => (R)-3-hydroxytetracosanoyl-CoA [peroxisome] | several | - | YALI0E15378g | -
3-hydroxyacyl-CoA dehydrogenase (3-oxotetracosanoyl-CoA) | NAD [peroxisome] + (R)-3-hydroxytetracosanoyl-CoA [peroxisome] + 2.52688 prot_F2Z6I5 [cytoplasm] => H+_p+1 [peroxisome] + NADH [peroxisome] + 3-oxotetracosanoyl-CoA [peroxisome] | several | - | YALI0E15378g | -
acetyl-CoA C-acyltransferase (docosanoyl-CoA) | 3-oxotetracosanoyl-CoA [peroxisome] + CoA [peroxisome] + 1.86259 prot_Q05493 [cytoplasm] => docosanoyl-CoA [peroxisome] + acetyl-CoA [peroxisome] | several | - | YALI0E18568g | -
acyl-CoA oxidase (docosanoyl-CoA) | docosanoyl-CoA [peroxisome] + oxygen [peroxisome] + 2.37506 prot_O74935 [cytoplasm] => trans-docos-2-enoyl-CoA [peroxisome] + hydrogen peroxide [peroxisome] | several | - | YALI0F10857g | -
2-enoyl-CoA hydratase (3-hydroxydocosanoyl-CoA) | trans-docos-2-enoyl-CoA [peroxisome] + H2O [peroxisome] + 2.85969 prot_F2Z6I5 [cytoplasm] => (R)-3-hydroxydocosanoyl-CoA [peroxisome] | several | - | YALI0E15378g | -
3-hydroxyacyl-CoA dehydrogenase (3-oxodocosanoyl-CoA) | NAD [peroxisome] + (R)-3-hydroxydocosanoyl-CoA [peroxisome] + 2.48774 prot_F2Z6I5 [cytoplasm] => H+_p+1 [peroxisome] + NADH [peroxisome] + 3-oxodocosanoyl-CoA [peroxisome] | several | - | YALI0E15378g | -
acetyl-CoA C-acyltransferase (icosanoyl-CoA) | 3-oxodocosanoyl-CoA [peroxisome] + CoA [peroxisome] + 1.86259 prot_Q05493 [cytoplasm] => icosanoyl-CoA [peroxisome] + acetyl-CoA [peroxisome] | several | - | YALI0E18568g | -
acyl-CoA oxidase (icosanoyl-CoA) | icosanoyl-CoA [peroxisome] + oxygen [peroxisome] + 2.3417 prot_O74935 [cytoplasm] => trans-icos-2-enoyl-CoA [peroxisome] + hydrogen peroxide [peroxisome] | several | - | YALI0F10857g | -
2-enoyl-CoA hydratase (3-hydroxyicosanoyl-CoA) | trans-icos-2-enoyl-CoA [peroxisome] + H2O [peroxisome] + 0.375386 prot_F2Z6I5 [cytoplasm] => (R)-3-hydroxyicosanoyl-CoA [peroxisome] | several | - | YALI0E15378g | -
3-hydroxyacyl-CoA dehydrogenase (3-oxoicosanoyl-CoA) | NAD [peroxisome] + (R)-3-hydroxyicosanoyl-CoA [peroxisome] + 2.44604 prot_F2Z6I5 [cytoplasm] => H+_p+1 [peroxisome] + NADH [peroxisome] + 3-oxoicosanoyl-CoA [peroxisome] | several | - | YALI0E15378g | -
acetyl-CoA C-acyltransferase (stearoyl-CoA) | 3-oxoicosanoyl-CoA [peroxisome] + CoA [peroxisome] + 1.86259 prot_Q05493 [cytoplasm] => acetyl-CoA [peroxisome] + stearoyl-CoA [peroxisome] | several | - | YALI0E18568g | -
acyl-CoA oxidase (octadecanoyl-CoA) | oxygen [peroxisome] + stearoyl-CoA [peroxisome] + 1.28613 prot_O74936 [cytoplasm] => hydrogen peroxide [peroxisome] + trans-octadec-2-enoyl-CoA [peroxisome] | several | - | YALI0D24750g | -
2-enoyl-CoA hydratase (3-hydroxyicosanoyl-CoA) | trans-icos-2-enoyl-CoA [peroxisome] + H2O [peroxisome] + 0.0586375 prot_Q6C203 [cytoplasm] => (R)-3-hydroxyicosanoyl-CoA [peroxisome] | several | - | YALI0F11935g | -
acyl-CoA oxidase (icosanoyl-CoA) | icosanoyl-CoA + oxygen => trans-icos-2-enoyl-CoA + hydrogen peroxide | peroxisome | - | YALI0D27654g | -
acyl-CoA oxidase (icosanoyl-CoA) | icosanoyl-CoA [peroxisome] + oxygen [peroxisome] + 2.40291 prot_F2Z630 [cytoplasm] => trans-icos-2-enoyl-CoA [peroxisome] + hydrogen peroxide [peroxisome] | several | - | YALI0C23859g | - Closed in the default model.
2-enoyl-CoA hydratase (3-hydroxydocosanoyl-CoA) | trans-docos-2-enoyl-CoA [peroxisome] + H2O [peroxisome] + 6.48121 prot_Q6C203 [cytoplasm] => (R)-3-hydroxydocosanoyl-CoA [peroxisome] | several | - | YALI0F11935g | -
acyl-CoA oxidase (docosanoyl-CoA) | docosanoyl-CoA + oxygen => trans-docos-2-enoyl-CoA + hydrogen peroxide | peroxisome | - | YALI0D27654g | -
acyl-CoA oxidase (docosanoyl-CoA) | docosanoyl-CoA [peroxisome] + oxygen [peroxisome] + 2.42403 prot_F2Z630 [cytoplasm] => trans-docos-2-enoyl-CoA [peroxisome] + hydrogen peroxide [peroxisome] | several | - | YALI0C23859g | - Closed in the default model.
2-enoyl-CoA hydratase (3-hydroxytetracosanoyl-CoA) | trans-tetracos-2-enoyl-CoA [peroxisome] + H2O [peroxisome] + 0.0586375 prot_Q6C203 [cytoplasm] => (R)-3-hydroxytetracosanoyl-CoA [peroxisome] | several | - | YALI0F11935g | -
acyl-CoA oxidase (tetracosanoyl-CoA) | tetracosanoyl-CoA + oxygen => trans-tetracos-2-enoyl-CoA + hydrogen peroxide | peroxisome | - | YALI0D27654g | -
acyl-CoA oxidase (tetracosanoyl-CoA) | tetracosanoyl-CoA [peroxisome] + oxygen [peroxisome] + 2.45445 prot_F2Z630 [cytoplasm] => trans-tetracos-2-enoyl-CoA [peroxisome] + hydrogen peroxide [peroxisome] | several | - | YALI0C23859g | - Closed in the default model.
acetyl-CoA C-acyltransferase (cis-tetradec-7-enoyl-CoA) | 3-oxo-cis-hexadec-9-enoyl-CoA [peroxisome] + CoA [peroxisome] + 1.86259 prot_Q05493 [cytoplasm] => cis-tetradec-7-enoyl-CoA [peroxisome] + acetyl-CoA [peroxisome] | several | - | YALI0E18568g | -
acyl-CoA oxidase (cis-tetradec-7-enoyl-CoA) | cis-tetradec-7-enoyl-CoA [peroxisome] + oxygen [peroxisome] + 2.54466 prot_O74935 [cytoplasm] => trans-2,cis-7-tetradecadienoyl-CoA [peroxisome] + hydrogen peroxide [peroxisome] | several | - | YALI0F10857g | -
2-enoyl-CoA hydratase (3-hydroxy-cis-tetradec-7-enoyl-CoA) | trans-2,cis-7-tetradecadienoyl-CoA [peroxisome] + H2O [peroxisome] + 0.375386 prot_F2Z6I5 [cytoplasm] => (R)-3-hydroxy-cis-tetradec-7-enoyl-CoA [peroxisome] | several | - | YALI0E15378g | -
3-hydroxyacyl-CoA dehydrogenase (3-oxo-cis-tetradec-7-enoyl-CoA) | NAD [peroxisome] + (R)-3-hydroxy-cis-tetradec-7-enoyl-CoA [peroxisome] + 0.375386 prot_F2Z6I5 [cytoplasm] => H+_p+1 [peroxisome] + NADH [peroxisome] + 3-oxo-cis-tetradec-7-enoyl-CoA [peroxisome] | several | - | YALI0E15378g | -
acetyl-CoA C-acyltransferase (cis-dodec-5-enoyl-CoA) | 3-oxo-cis-tetradec-7-enoyl-CoA [peroxisome] + CoA [peroxisome] + 1.86259 prot_Q05493 [cytoplasm] => cis-dodec-5-enoyl-CoA [peroxisome] + acetyl-CoA [peroxisome] | several | - | YALI0E18568g | -
acyl-CoA oxidase (cis-dodec-5-enoyl-CoA) | cis-dodec-5-enoyl-CoA [peroxisome] + oxygen [peroxisome] + 2.54466 prot_O74935 [cytoplasm] => trans-2,cis-5-dodecadienoyl-CoA [peroxisome] + hydrogen peroxide [peroxisome] | several | - | YALI0F10857g | -
2-enoyl-CoA hydratase (3-hydroxy-cis-dodec-5-enoyl-CoA) | trans-2,cis-5-dodecadienoyl-CoA [peroxisome] + H2O [peroxisome] + 0.375386 prot_F2Z6I5 [cytoplasm] => (R)-3-hydroxy-cis-dodec-5-enoyl-CoA [peroxisome] | several | - | YALI0E15378g | -
3-hydroxyacyl-CoA dehydrogenase (3-oxo-cis-dodec-5-enoyl-CoA) | NAD [peroxisome] + (R)-3-hydroxy-cis-dodec-5-enoyl-CoA [peroxisome] + 0.375386 prot_F2Z6I5 [cytoplasm] => H+_p+1 [peroxisome] + NADH [peroxisome] + 3-oxo-cis-dodec-5-enoyl-CoA [peroxisome] | several | - | YALI0E15378g | -
acetyl-CoA C-acyltransferase (cis-dec-3-enoyl-CoA) | 3-oxo-cis-dodec-5-enoyl-CoA [peroxisome] + CoA [peroxisome] + 1.86259 prot_Q05493 [cytoplasm] => cis-dec-3-enoyl-CoA [peroxisome] + acetyl-CoA [peroxisome] | several | - | YALI0E18568g | -
delta3,delta2-enoyl-CoA isomerase (cis-dec-3-enoyl-CoA) | cis-dec-3-enoyl-CoA [peroxisome] + 0.00182455 prot_Q6CF43 [cytoplasm] => trans-dec-2-enoyl-CoA [peroxisome] | several | - | YALI0B10406g | -
delta3,delta2-enoyl-CoA isomerase (trans-2,cis-5-dodecadienoyl-CoA) | trans-2,cis-5-dodecadienoyl-CoA [peroxisome] + 0.00182455 prot_Q6CF43 [cytoplasm] => trans-3,cis-5-dodecadienoyl-CoA [peroxisome] | several | - | YALI0B10406g | -
delta(3,5)-delta(2,4)-dienoyl-CoA isomerase (trans-3,cis-5-dodecadienoyl-CoA) | trans-3,cis-5-dodecadienoyl-CoA [peroxisome] + 0.00182455 prot_Q6CF43 [cytoplasm] => trans-2,trans-4-dodecadienoyl-CoA [peroxisome] | several | - | YALI0B10406g | -
acyl-CoA oxidase (cis-dodec-5-enoyl-CoA) | cis-dodec-5-enoyl-CoA + oxygen => trans-2,cis-5-dodecadienoyl-CoA + hydrogen peroxide | peroxisome | - | YALI0D27654g | -
acyl-CoA oxidase (cis-dodec-5-enoyl-CoA) | cis-dodec-5-enoyl-CoA [peroxisome] + oxygen [peroxisome] + 2.53363 prot_F2Z630 [cytoplasm] => trans-2,cis-5-dodecadienoyl-CoA [peroxisome] + hydrogen peroxide [peroxisome] | several | - | YALI0C23859g | - Closed in the default model.
acyl-CoA oxidase (cis-tetradec-7-enoyl-CoA) | cis-tetradec-7-enoyl-CoA + oxygen => trans-2,cis-7-tetradecadienoyl-CoA + hydrogen peroxide | peroxisome | - | YALI0D27654g | -
acyl-CoA oxidase (cis-tetradec-7-enoyl-CoA) | cis-tetradec-7-enoyl-CoA [peroxisome] + oxygen [peroxisome] + 2.53363 prot_F2Z630 [cytoplasm] => trans-2,cis-7-tetradecadienoyl-CoA [peroxisome] + hydrogen peroxide [peroxisome] | several | - | YALI0C23859g | - Closed in the default model.
acyl-CoA oxidase (palmitoleoyl-CoA) | palmitoleoyl-CoA + oxygen => trans-2,cis-9-hexadecadienoyl-CoA + hydrogen peroxide | peroxisome | - | YALI0D27654g | -
acyl-CoA oxidase (palmitoleoyl-CoA) | palmitoleoyl-CoA [peroxisome] + oxygen [peroxisome] + 2.37085 prot_F2Z630 [cytoplasm] => trans-2,cis-9-hexadecadienoyl-CoA [peroxisome] + hydrogen peroxide [peroxisome] | several | - | YALI0C23859g | - Closed in the default model.
fatty-acid--CoA ligase (octadecanoate), peroxisome | CoA [peroxisome] + ATP [peroxisome] + stearate [peroxisome] + 28.6162 prot_Q6C5Q8 [cytoplasm] => stearoyl-CoA [peroxisome] + AMP [peroxisome] + diphosphate [peroxisome] | several | - | YALI0E16016g | -
fatty-acid--CoA ligase (octadecenoate), peroxisome | oleate [peroxisome] + CoA [peroxisome] + ATP [peroxisome] + 26.5543 prot_Q6C5Q8 [cytoplasm] => oleoyl-CoA [peroxisome] + AMP [peroxisome] + diphosphate [peroxisome] | several | - | YALI0E16016g | -
acyl-CoA oxidase (oleoyl-CoA) | oleoyl-CoA [peroxisome] + oxygen [peroxisome] + 2.36514 prot_O74935 [cytoplasm] => trans-2,cis-9-octadecadienoyl-CoA [peroxisome] + hydrogen peroxide [peroxisome] | several | - | YALI0F10857g | -
2-enoyl-CoA hydratase (3-hydroxy-cis-octadec-9-enoyl-CoA) | trans-2,cis-9-octadecadienoyl-CoA [peroxisome] + H2O [peroxisome] + 0.375386 prot_F2Z6I5 [cytoplasm] => (R)-3-hydroxy-cis-octadec-9-enoyl-CoA [peroxisome] | several | - | YALI0E15378g | -
3-hydroxyacyl-CoA dehydrogenase (3-oxo-cis-octadec-9-enoyl-CoA) | NAD [peroxisome] + (R)-3-hydroxy-cis-octadec-9-enoyl-CoA [peroxisome] + 0.375386 prot_F2Z6I5 [cytoplasm] => H+_p+1 [peroxisome] + NADH [peroxisome] + 3-oxo-cis-octadec-9-enoyl-CoA [peroxisome] | several | - | YALI0E15378g | -
acetyl-CoA C-acyltransferase (cis-hexadec-7-enoyl-CoA) | 3-oxo-cis-octadec-9-enoyl-CoA [peroxisome] + CoA [peroxisome] + 1.86259 prot_Q05493 [cytoplasm] => cis-hexadec-7-enoyl-CoA [peroxisome] + acetyl-CoA [peroxisome] | several | - | YALI0E18568g | -
acyl-CoA oxidase (cis-hexadec-7-enoyl-CoA) | cis-hexadec-7-enoyl-CoA [peroxisome] + oxygen [peroxisome] + 2.88902 prot_O74935 [cytoplasm] => trans-2,cis-7-hexadecadienoyl-CoA [peroxisome] + hydrogen peroxide [peroxisome] | several | - | YALI0F10857g | -
2-enoyl-CoA hydratase (3-hydroxy-cis-hexadec-7-enoyl-CoA) | trans-2,cis-7-hexadecadienoyl-CoA [peroxisome] + H2O [peroxisome] + 0.375386 prot_F2Z6I5 [cytoplasm] => (R)-3-hydroxy-cis-hexadec-7-enoyl-CoA [peroxisome] | several | - | YALI0E15378g | -
3-hydroxyacyl-CoA dehydrogenase (3-oxo-cis-hexadec-7-enoyl-CoA) | NAD [peroxisome] + (R)-3-hydroxy-cis-hexadec-7-enoyl-CoA [peroxisome] + 0.375386 prot_F2Z6I5 [cytoplasm] => H+_p+1 [peroxisome] + NADH [peroxisome] + 3-oxo-cis-hexadec-7-enoyl-CoA [peroxisome] | several | - | YALI0E15378g | -
acetyl-CoA C-acyltransferase (cis-tetradec-5-enoyl-CoA) | 3-oxo-cis-hexadec-7-enoyl-CoA [peroxisome] + CoA [peroxisome] + 1.86259 prot_Q05493 [cytoplasm] => cis-tetradec-5-enoyl-CoA [peroxisome] + acetyl-CoA [peroxisome] | several | - | YALI0E18568g | -
acyl-CoA oxidase (cis-tetradec-5-enoyl-CoA) | cis-tetradec-5-enoyl-CoA [peroxisome] + oxygen [peroxisome] + 2.28537 prot_O74935 [cytoplasm] => trans-2,cis-5-tetradecadienoyl-CoA [peroxisome] + hydrogen peroxide [peroxisome] | several | - | YALI0F10857g | -
2-enoyl-CoA hydratase (3-hydroxy-cis-tetradec-5-enoyl-CoA) | trans-2,cis-5-tetradecadienoyl-CoA [peroxisome] + H2O [peroxisome] + 0.375386 prot_F2Z6I5 [cytoplasm] => (R)-3-hydroxy-cis-tetradec-5-enoyl-CoA [peroxisome] | several | - | YALI0E15378g | -
3-hydroxyacyl-CoA dehydrogenase (3-oxo-cis-tetradec-5-enoyl-CoA) | NAD [peroxisome] + (R)-3-hydroxy-cis-tetradec-5-enoyl-CoA [peroxisome] + 0.375386 prot_F2Z6I5 [cytoplasm] => H+_p+1 [peroxisome] + NADH [peroxisome] + 3-oxo-cis-tetradec-5-enoyl-CoA [peroxisome] | several | - | YALI0E15378g | -
acetyl-CoA C-acyltransferase (cis-dodec-3-enoyl-CoA) | 3-oxo-cis-tetradec-5-enoyl-CoA [peroxisome] + CoA [peroxisome] + 1.86259 prot_Q05493 [cytoplasm] => cis-dodec-3-enoyl-CoA [peroxisome] + acetyl-CoA [peroxisome] | several | - | YALI0E18568g | -
delta3,delta2-enoyl-CoA isomerase (cis-dodec-3-enoyl-CoA) | cis-dodec-3-enoyl-CoA [peroxisome] + 0.881071 prot_Q6CF43 [cytoplasm] => trans-dodec-2-enoyl-CoA [peroxisome] | several | - | YALI0B10406g | -
delta3,delta2-enoyl-CoA isomerase (trans-2,cis-5-tetradecadienoyl-CoA) | trans-2,cis-5-tetradecadienoyl-CoA [peroxisome] + 0.00182455 prot_Q6CF43 [cytoplasm] => trans-3,cis-5-tetradecadienoyl-CoA [peroxisome] | several | - | YALI0B10406g | -
delta(3,5)-delta(2,4)-dienoyl-CoA isomerase (trans-3,cis-5-tetradecadienoyl-CoA) | trans-3,cis-5-tetradecadienoyl-CoA [peroxisome] + 0.00182455 prot_Q6CF43 [cytoplasm] => trans-2,trans-4-tetradecadienoyl-CoA [peroxisome] | several | - | YALI0B10406g | -
acyl-CoA oxidase (cis-tetradec-5-enoyl-CoA) | cis-tetradec-5-enoyl-CoA + oxygen => trans-2,cis-5-tetradecadienoyl-CoA + hydrogen peroxide | peroxisome | - | YALI0D27654g | -
acyl-CoA oxidase (cis-tetradec-5-enoyl-CoA) | cis-tetradec-5-enoyl-CoA [peroxisome] + oxygen [peroxisome] + 2.34025 prot_F2Z630 [cytoplasm] => trans-2,cis-5-tetradecadienoyl-CoA [peroxisome] + hydrogen peroxide [peroxisome] | several | - | YALI0C23859g | - Closed in the default model.
acyl-CoA oxidase (cis-hexadec-7-enoyl-CoA) | cis-hexadec-7-enoyl-CoA + oxygen => trans-2,cis-7-hexadecadienoyl-CoA + hydrogen peroxide | peroxisome | - | YALI0D27654g | -
acyl-CoA oxidase (cis-hexadec-7-enoyl-CoA) | cis-hexadec-7-enoyl-CoA [peroxisome] + oxygen [peroxisome] + 2.90487 prot_F2Z630 [cytoplasm] => trans-2,cis-7-hexadecadienoyl-CoA [peroxisome] + hydrogen peroxide [peroxisome] | several | - | YALI0C23859g | - Closed in the default model.
acyl-CoA oxidase (oleoyl-CoA) | oleoyl-CoA + oxygen => trans-2,cis-9-octadecadienoyl-CoA + hydrogen peroxide | peroxisome | - | YALI0D27654g | -
acyl-CoA oxidase (oleoyl-CoA) | oleoyl-CoA [peroxisome] + oxygen [peroxisome] + 2.39529 prot_F2Z630 [cytoplasm] => trans-2,cis-9-octadecadienoyl-CoA [peroxisome] + hydrogen peroxide [peroxisome] | several | - | YALI0C23859g | - Closed in the default model.
fatty-acid--CoA ligase (arachidate), cell envelope | CoA [cell envelope] + arachidate [cell envelope] + ATP [cell envelope] + 0.824184 prot_Q6C8Q3 [cytoplasm] => AMP [cell envelope] + diphosphate [cell envelope] + icosanoyl-CoA [cell envelope] | several | - | YALI0D17864g | -
fatty-acid--CoA ligase (behenate), cell envelope | CoA [cell envelope] + behenate [cell envelope] + ATP [cell envelope] + 0.824184 prot_Q6C8Q3 [cytoplasm] => AMP [cell envelope] + diphosphate [cell envelope] + docosanoyl-CoA [cell envelope] | several | - | YALI0D17864g | -
fatty-acid--CoA ligase (lignoceric acid), cell envelope | CoA [cell envelope] + lignoceric acid [cell envelope] + ATP [cell envelope] + 0.824184 prot_Q6C8Q3 [cytoplasm] => AMP [cell envelope] + diphosphate [cell envelope] + tetracosanoyl-CoA [cell envelope] | several | - | YALI0D17864g | -
fatty-acid--CoA ligase (cerotic acid), cell envelope | CoA [cell envelope] + cerotic acid [cell envelope] + ATP [cell envelope] + 0.824184 prot_Q6C8Q3 [cytoplasm] => AMP [cell envelope] + diphosphate [cell envelope] + hexacosanoyl-CoA [cell envelope] | several | - | YALI0D17864g | -
fatty-acid--CoA ligase (behenate), ER membrane | ATP [endoplasmic reticulum membrane] + behenate [endoplasmic reticulum membrane] + CoA [endoplasmic reticulum membrane] + 0.824184 prot_Q6C8Q3 [cytoplasm] => docosanoyl-CoA [endoplasmic reticulum membrane] + AMP [endoplasmic reticulum membrane] + diphosphate [endoplasmic reticulum membrane] | several | - | YALI0D17864g | -
fatty-acid--CoA ligase (lignoceric acid), ER membrane | ATP [endoplasmic reticulum membrane] + lignoceric acid [endoplasmic reticulum membrane] + CoA [endoplasmic reticulum membrane] + 0.824184 prot_Q6C8Q3 [cytoplasm] => tetracosanoyl-CoA [endoplasmic reticulum membrane] + AMP [endoplasmic reticulum membrane] + diphosphate [endoplasmic reticulum membrane] | several | - | YALI0D17864g | -
fatty-acid--CoA ligase (cerotic acid), ER membrane | ATP [endoplasmic reticulum membrane] + cerotic acid [endoplasmic reticulum membrane] + CoA [endoplasmic reticulum membrane] + 0.824184 prot_Q6C8Q3 [cytoplasm] => hexacosanoyl-CoA [endoplasmic reticulum membrane] + AMP [endoplasmic reticulum membrane] + diphosphate [endoplasmic reticulum membrane] | several | - | YALI0D17864g | -
fatty-acid--CoA ligase (behenate), lipid particle | ATP [lipid particle] + behenate [lipid particle] + CoA [lipid particle] + 0.824184 prot_Q6C8Q3 [cytoplasm] => AMP [lipid particle] + docosanoyl-CoA [lipid particle] + diphosphate [lipid particle] | several | - | YALI0D17864g | -
fatty-acid--CoA ligase (lignoceric acid), lipid particle | ATP [lipid particle] + lignoceric acid [lipid particle] + CoA [lipid particle] + 0.824184 prot_Q6C8Q3 [cytoplasm] => AMP [lipid particle] + tetracosanoyl-CoA [lipid particle] + diphosphate [lipid particle] | several | - | YALI0D17864g | -
fatty-acid--CoA ligase (cerotic acid), lipid particle | ATP [lipid particle] + cerotic acid [lipid particle] + CoA [lipid particle] + 0.824184 prot_Q6C8Q3 [cytoplasm] => AMP [lipid particle] + hexacosanoyl-CoA [lipid particle] + diphosphate [lipid particle] | several | - | YALI0D17864g | -
acyl-CoA oxidase (octanoyl-CoA) | octanoyl-CoA [peroxisome] + oxygen [peroxisome] + 1.12581 prot_O74936 [cytoplasm] => trans-oct-2-enoyl-CoA [peroxisome] + hydrogen peroxide [peroxisome] | several | - | YALI0D24750g | -
2-enoyl-CoA hydratase (3-hydroxyoctanoyl-CoA) | trans-oct-2-enoyl-CoA [peroxisome] + H2O [peroxisome] + 1.93678 prot_F2Z6I5 [cytoplasm] => (R)-3-hydroxyoctanoyl-CoA [peroxisome] | several | - | YALI0E15378g | -
3-hydroxyacyl-CoA dehydrogenase (3-oxooctanoyl-CoA) | NAD [peroxisome] + (R)-3-hydroxyoctanoyl-CoA [peroxisome] + 2.12462 prot_F2Z6I5 [cytoplasm] => H+_p+1 [peroxisome] + NADH [peroxisome] + 3-oxooctanoyl-CoA [peroxisome] | several | - | YALI0E15378g | -
acetyl-CoA C-acyltransferase (hexanoyl-CoA) | 3-oxooctanoyl-CoA [peroxisome] + CoA [peroxisome] + 1.86259 prot_Q05493 [cytoplasm] => hexanoyl-CoA [peroxisome] + acetyl-CoA [peroxisome] | several | - | YALI0E18568g | -
acyl-CoA oxidase (hexanoyl-CoA) | hexanoyl-CoA [peroxisome] + oxygen [peroxisome] + 1.07851 prot_O74936 [cytoplasm] => trans-hex-2-enoyl-CoA [peroxisome] + hydrogen peroxide [peroxisome] | several | - | YALI0D24750g | -
2-enoyl-CoA hydratase (3-hydroxyhexanoyl-CoA) | trans-hex-2-enoyl-CoA [peroxisome] + H2O [peroxisome] + 1.88448 prot_F2Z6I5 [cytoplasm] => (R)-3-hydroxyhexanoyl-CoA [peroxisome] | several | - | YALI0E15378g | -
3-hydroxyacyl-CoA dehydrogenase (3-oxohexanoyl-CoA) | NAD [peroxisome] + (R)-3-hydroxyhexanoyl-CoA [peroxisome] + 2.76748 prot_F2Z6I5 [cytoplasm] => H+_p+1 [peroxisome] + NADH [peroxisome] + 3-oxohexanoyl-CoA [peroxisome] | several | - | YALI0E15378g | -
acetyl-CoA C-acyltransferase (butanoyl-CoA) | 3-oxohexanoyl-CoA [peroxisome] + CoA [peroxisome] + 1.86259 prot_Q05493 [cytoplasm] => butanoyl-CoA [peroxisome] + acetyl-CoA [peroxisome] | several | - | YALI0E18568g | -
acyl-CoA oxidase (butanoyl-CoA) | butanoyl-CoA [peroxisome] + oxygen [peroxisome] + 1.03391 prot_O74936 [cytoplasm] => trans-but-2-enoyl-CoA [peroxisome] + hydrogen peroxide [peroxisome] | several | - | YALI0D24750g | -
2-enoyl-CoA hydratase (3-hydroxybutanoyl-CoA) | trans-but-2-enoyl-CoA [peroxisome] + H2O [peroxisome] + 1.53565 prot_F2Z6I5 [cytoplasm] => (R)-3-hydroxybutanoyl-CoA [peroxisome] | several | - | YALI0E15378g | -
3-hydroxyacyl-CoA dehydrogenase (3-oxobutanoyl-CoA) | NAD [peroxisome] + (R)-3-hydroxybutanoyl-CoA [peroxisome] + 2.11097 prot_F2Z6I5 [cytoplasm] => H+_p+1 [peroxisome] + NADH [peroxisome] + acetoacetyl-CoA [peroxisome] | several | - | YALI0E15378g | -
acetyl-CoA C-acyltransferase (acetyl-CoA) | acetoacetyl-CoA [peroxisome] + CoA [peroxisome] + 0.808164 prot_Q05493 [cytoplasm] => 2 acetyl-CoA [peroxisome] | several | - | YALI0E18568g | -
acyl-CoA oxidase (butanoyl-CoA) | butanoyl-CoA + oxygen => trans-but-2-enoyl-CoA + hydrogen peroxide | peroxisome | - | YALI0D27654g | -
acyl-CoA oxidase (butanoyl-CoA) | butanoyl-CoA [peroxisome] + oxygen [peroxisome] + 2.17278 prot_F2Z630 [cytoplasm] => trans-but-2-enoyl-CoA [peroxisome] + hydrogen peroxide [peroxisome] | several | - | YALI0C23859g | - Closed in the default model.
acyl-CoA oxidase (hexanoyl-CoA) | hexanoyl-CoA + oxygen => trans-hex-2-enoyl-CoA + hydrogen peroxide | peroxisome | - | YALI0D27654g | -
acyl-CoA oxidase (hexanoyl-CoA) | hexanoyl-CoA [peroxisome] + oxygen [peroxisome] + 2.19518 prot_F2Z630 [cytoplasm] => trans-hex-2-enoyl-CoA [peroxisome] + hydrogen peroxide [peroxisome] | several | - | YALI0C23859g | - Closed in the default model.
acyl-CoA oxidase (octanoyl-CoA) | octanoyl-CoA + oxygen => trans-oct-2-enoyl-CoA + hydrogen peroxide | peroxisome | - | YALI0D27654g | -
acyl-CoA oxidase (octanoyl-CoA) | octanoyl-CoA [peroxisome] + oxygen [peroxisome] + 2.23341 prot_F2Z630 [cytoplasm] => trans-oct-2-enoyl-CoA [peroxisome] + hydrogen peroxide [peroxisome] | several | - | YALI0C23859g | - Closed in the default model.
glutaryl-CoA dehydrogenase | glutaryl-CoA [mitochondrion] + FAD [mitochondrion] + 5.17971 prot_Q6C3M8 [cytoplasm] + 2.22367 prot_Q6C5L8 [cytoplasm] + 2.41774 prot_Q6C8C6 [cytoplasm] => crotonoyl-CoA [mitochondrion] + CO2 [mitochondrion] + FADH2 [mitochondrion] | several | - | YALI0E33517g and YALI0E16929g and YALI0D20768g | -

Subsystem: Fatty acid degradation